One subsystem of Aphanizomenon_flos-aquae_NIES-81_net_KBase_model (jackmeersman/ComputationalBiologyResearch), a genome-scale metabolic model of an organism or community that the file does not name: 4 reactions and 9 genes.
The model file names no subsystems; reactions are grouped by the subsystem or pathway that their identifiers have in BiGG, VMH, KEGG or MetaCyc, so a group may be only a fragment of its pathway.

reaction | equation | compartment | EC | gene rule | PMID
carbonate hydro lyase carbon dioxide forming | H+ + H2CO3 ⇌ H2O + CO2 | cytosol_0 | 4.2.1.1 | kb|g.215706.CDS.4145 or kb|g.215706.CDS.2873 | -
ammonium-hydroxide:NADP+ oxidoreductase | 3 NADH + 5 H+ + Nitrite → 2 H2O + 3 NAD + NH3 | cytosol_0 | 1.6.6.-, 1.7.1.15, 1.7.1.4 | kb|g.215706.CDS.447 | -
Ammonia:ferredoxin oxidoreductase | 2 H2O + NH3 + 6 Oxidizedferredoxin ⇌ 8 H+ + Nitrite + 6 Reducedferredoxin | cytosol_0 | 1.7.7.1 | kb|g.215706.CDS.7 | -
reduced ferredoxin:dinitrogen oxidoreductase (ATP-hydrolysing) | 16 H2O + 16 ATP + N2 + 8 Reducedferredoxin ⇌ 16 ADP + 16 Phosphate + 2 NH3 + 6 H+ + 8 Oxidizedferredoxin + H2 | cytosol_0 | 1.18.6.1 | ((kb|g.215706.CDS.4164)) or ((kb|g.215706.CDS.4042)) or ((kb|g.215706.CDS.4692 or kb|g.215706.CDS.4119 or kb|g.215706.CDS.4465)) | -

Genes: kb|g.215706.CDS.447, kb|g.215706.CDS.4145, kb|g.215706.CDS.2873, kb|g.215706.CDS.7, kb|g.215706.CDS.4164, kb|g.215706.CDS.4042, kb|g.215706.CDS.4692, kb|g.215706.CDS.4119, kb|g.215706.CDS.4465

Subsystem: Nitrogen metabolism